AGORA2 Staphylococcus aureus M0329: Heme synthesis
Organism: Staphylococcus aureus M0329
10 reactions and 10 genes.

- L-Glutamate 1-semialdehyde <-> 5-Amino-4-oxopentanoate in the cytosol. glutamate-1-semialdehyde aminotransferase (EC 5.4.3.8), encoded by SYI_RS12620 or SYI_RS13750.
- 2 5-Amino-4-oxopentanoate -> 2 H2O + H+ + Porphobilinogen in the cytosol. Porphobilinogen Synthase (EC 4.2.1.24), encoded by SYI_RS12625.
- H2O + 4 Porphobilinogen -> Hydroxymethylbilane + 4 Ammonium in the cytosol. Hydroxymethylbilane Synthase (EC 2.5.1.61, 4.3.1.8), encoded by SYI_RS12635.
- Hydroxymethylbilane -> H2O + Uroporphyrinogen III in the cytosol. Uroporphyrinogen-Iii Synthase (EC 4.2.1.75), encoded by SYI_RS12630.
- 4 H+ + Uroporphyrinogen III -> 4 CO2 + Coproporphyrinogen III in the cytosol. Uroporphyrinogen Decarboxylase (Uroporphyrinogen Iii) (EC 4.1.1.37), encoded by SYI_RS13450.
- Coproporphyrinogen III + 2 H+ + O2 -> 2 CO2 + 2 H2O + Protoporphyrinogen IX in the cytosol. Coproporphyrinogen Oxidase (O2 Required) (EC 1.3.3.3), encoded by SYI_RS12225.
- 3 O2 + 2 Protoporphyrinogen IX -> 6 H2O + 2 Protoporphyrin in the cytosol. protoporphyrin hydrolase (EC 1.3.3.4), encoded by SYI_RS13440.
- Fe2+ + Protoporphyrin -> 2 H+ + Protoheme in the cytosol. Ferrochelatase, Cytosol, encoded by SYI_RS13445.
- Farnesyl diphosphate + H2O + Protoheme -> Heme O + Diphosphate in the cytosol. Heme O synthase (EC 2.5.1.-), encoded by SYI_RS09700.
- UroporphyrinogenI + 4 H+ -> 4 CO2 + Coproporphyrinogen I in the cytosol. uroporphyrinogen decarboxylase (uroporphyrinogen I) (EC 4.1.1.37), encoded by SYI_RS13450.